2-Oxocarboxylic acid metabolism in Arabidopsis thaliana
Subsystem of Model Exported from COBRA Toolbox (emilpaulitz/PCM), a genome-scale metabolic model of Arabidopsis thaliana. It holds 36 reactions and 48 genes.

1. ATP:L-aspartate 4-phosphotransferase (R00480), EC 2.7.2.4
   Adenosine 5-triphosphate + Aspartate → Adenosine 5-diphosphate + Aspartyl-4-phosphate  (chloroplast)
   Genes: LOC109823820 or LOC109824940 or LOC109842972 or LOC109850085

2. ATP:N-acetyl-L-glutamate 5-phosphotransferase (R02649), EC 2.7.2.8
   Adenosine 5-triphosphate + H+, proton + N-Acetyl-L-glutamate ⇌ Adenosine 5-diphosphate + N-Acetyl-L-glutamate 5-phosphate  (chloroplast)

3. N-acetyl-L-glutamate-5-semialdehyde:NADP+ 5-oxidoreductase (phosphrylating) (R03443), EC 1.2.1.38
   NADP+ + Orthophosphate + H+, proton + N-Acetyl-L-glutamate 5-semialdehyde ⇌ NADPH + N-Acetyl-L-glutamate 5-phosphate  (chloroplast)

4. L-Aspartate-4-semialdehyde:NADP+ oxidoreductase (phosphorylating) (R02291), EC 1.2.1.11
   NADP+ + Orthophosphate + Aspartate 4-semialdehyde ⇌ NADPH + H+, proton + Aspartyl-4-phosphate  (chloroplast)

5. oxalosuccinate carboxy-lyase (2-oxoglutarate-forming) (R00268), EC 1.1.1.42
   Oxalosuccinate ⇌ CO2, carbon dioxide + alpha-Ketoglutarate, 2-Oxoglutarate + 2 H+, proton  (chloroplast)
   Genes: LOC109837351 or lcl_NC_033794.1_prot_XP_020251420.1_2978 or lcl_NC_033797.1_prot_XP_020261143.1_1923

6. L-alanine:2-oxoglutarate aminotransferase (R00258), EC 2.6.1.2
   alpha-Ketoglutarate, 2-Oxoglutarate + L-Alanine ⇌ Pyruvate + Glutamate  (chloroplast)
   Genes: lcl_NC_033796.1_prot_XP_020256688.1_1536

7. pyruvate:2-oxobutanoate acetaldehydetransferase (decarboxylating) (R08648), EC 2.2.1.6
   Pyruvate + 2 H+, proton + 2-Oxobutanoate → CO2, carbon dioxide + (S)-2-Aceto-2-hydroxybutanoate  (chloroplast)

8. (S)-2-Aceto-2-hydroxybutanoate:NADP+ oxidoreductase (isomerizing) (R05069), EC 1.1.1.86
   (S)-2-Aceto-2-hydroxybutanoate ⇌ (R)-3-Hydroxy-3-methyl-2-oxopentanoate  (chloroplast)
   Genes: lcl_NC_033794.1_prot_XP_020272448.1_442 or lcl_NC_033798.1_prot_XP_020265027.1_3316

9. (R)-2,3-Dihydroxy-3-methylpentanoate:NADP+ oxidoreductase (isomerizing) (R05068), EC 1.1.1.86
   NADP+ + (R)-2,3-Dihydroxy-3-methylpentanoate ⇌ NADPH + H+, proton + (R)-3-Hydroxy-3-methyl-2-oxopentanoate  (chloroplast)
   Genes: lcl_NC_033794.1_prot_XP_020272448.1_442 or lcl_NC_033798.1_prot_XP_020265027.1_3316

10. Isocitrate:NADP+ oxidoreductase (R01899), EC 1.1.1.42
   NADP+ + 2 H+, proton + Isocitrate ⇌ NADPH + Oxalosuccinate  (chloroplast)
   Genes: LOC109837351 or lcl_NC_033794.1_prot_XP_020251420.1_2978 or lcl_NC_033797.1_prot_XP_020261143.1_1923

11. N2-Acetyl-L-ornithine:L-glutamate N-acetyltransferase (R02282), EC 2.3.1.35
   Glutamate + H+, proton + N-Acetylornithine → L-Ornithine + N-Acetyl-L-glutamate  (chloroplast)
   Genes: LOC109846567

12. acetyl-CoA:L-glutamate N-acetyltransferase (R00259), EC 2.3.1.1
   [FA0705] CoA 2:0 [Acetyl coenzyme A] + Glutamate + H+, proton ⇌ CoA + N-Acetyl-L-glutamate  (chloroplast)
   Genes: AT2G37500 or NAGS2 or NAGS1

13. N2-Acetyl-L-ornithine:2-oxoglutarate aminotransferase (R02283), EC 2.6.1.11
   alpha-Ketoglutarate, 2-Oxoglutarate + H+, proton + N-Acetylornithine ⇌ Glutamate + N-Acetyl-L-glutamate 5-semialdehyde  (chloroplast)
   Genes: LOC109842833

14. L-Aspartate:2-oxoglutarate aminotransferase (R00355), EC 2.6.1.1
   alpha-Ketoglutarate, 2-Oxoglutarate + Aspartate ⇌ Glutamate + Oxaloacetate  (chloroplast)
   Genes: LOC109839520 or lcl_NC_033801.1_prot_XP_020240732.1_1092 or lcl_NC_033801.1_prot_XP_020240733.1_1093

15. L-Phenylalanine:2-oxoglutarate aminotransferase (R00694), EC 2.6.1.1, 2.6.1.9
   alpha-Ketoglutarate, 2-Oxoglutarate + Phenylalanine ⇌ Glutamate + Phenylpyruvate  (chloroplast)
   Genes: lcl_NC_033801.1_prot_XP_020240732.1_1092 or lcl_NC_033801.1_prot_XP_020240733.1_1093

16. L-Leucine:2-oxoglutarate aminotransferase (R01090), EC 2.6.1.42
   alpha-Ketoglutarate, 2-Oxoglutarate + L-Leucine ⇌ Glutamate + 4-Methyl-2-oxopentanoate  (chloroplast)

17. L-Valine:2-oxoglutarate aminotransferase (R01214), EC 2.6.1.42
   alpha-Ketoglutarate, 2-Oxoglutarate + L-Valine ⇌ Glutamate + 3-Methyl-2-oxobutanoate  (chloroplast)

18. acetyl-CoA:3-methyl-2-oxobutanoate C-acetyltransferase (thioester-hydrolysing, carboxymethyl-forming); (R01213), EC 2.3.3.13
   H2O, water + [FA0705] CoA 2:0 [Acetyl coenzyme A] + 3-Methyl-2-oxobutanoate → CoA + H+, proton + alpha-Isopropylmalate  (chloroplast)

19. 2-Isopropylmalate hydro-lyase (R03968), EC 4.2.1.33
   2 H+, proton + alpha-Isopropylmalate ⇌ H2O, water + 2-Isopropylmaleate  (chloroplast)
   Genes: AT2G43090 and lcl_NC_033795.1_prot_XP_020253423.1_1323

20. acetyl-CoA:oxaloacetate C-acetyltransferase (thioester-hydrolysing) (R00351), EC 2.3.3.1, 2.3.3.3, 2.3.3.5, 2.3.3.16
   H2O, water + [FA0705] CoA 2:0 [Acetyl coenzyme A] + Oxaloacetate → CoA + H+, proton + Citrate  (chloroplast)
   Genes: lcl_NC_033795.1_prot_XP_020252553.1_205 or lcl_NC_033795.1_prot_XP_020252554.1_206 or lcl_NC_033801.1_prot_XP_020241905.1_4113

21. 3-Isopropylmalate hydro-lyase (R04001), EC 4.2.1.33
   2 H+, proton + (2R,3S)-3-Isopropylmalate ⇌ H2O, water + 2-Isopropylmaleate  (chloroplast)
   Genes: AT2G43090 and lcl_NC_033795.1_prot_XP_020253423.1_1323

22. citrate hydro-lyase (cis-aconitate-forming) (R01325), EC 4.2.1.3
   Citrate ⇌ H2O, water + cis-Aconitate  (chloroplast)
   Genes: LOC109850513 or lcl_NC_033797.1_prot_XP_020261679.1_2734 or lcl_NC_033800.1_prot_XP_020276119.1_4506 or lcl_NC_033800.1_prot_XP_020276120.1_4508 or lcl_NC_033800.1_prot_XP_020276122.1_4507

23. isocitrate hydro-lyase (cis-aconitate-forming) (R01900), EC 4.2.1.3
   Isocitrate ⇌ H2O, water + cis-Aconitate  (chloroplast)
   Genes: LOC109850513 or lcl_NC_033797.1_prot_XP_020261679.1_2734 or lcl_NC_033800.1_prot_XP_020276119.1_4506 or lcl_NC_033800.1_prot_XP_020276120.1_4508 or lcl_NC_033800.1_prot_XP_020276122.1_4507

24. (R)-2,3-Dihydroxy-3-methylbutanoate hydro-lyase (R04441), EC 4.2.1.9
   (R)-2,3-dihydroxy-3-methylbutanoate ⇌ H2O, water + 3-Methyl-2-oxobutanoate  (chloroplast)
   Genes: lcl_NC_033800.1_prot_XP_020273665.1_2530

25. 2-methylmaleate hydratase; (R03898), EC 4.2.1.35
   H2O, water + 2-Methylmaleate → D-erythro-3-Methylmalate  (chloroplast)
   Genes: GRMZM5G840002_T02.CDS or GRMZM2G370852_T03.CDS or GRMZM2G010044_T01.CDS or GRMZM2G370852_T01.CDS or GRMZM5G840002_T03.CDS or GRMZM5G840002_T01.CDS
   Note: Evidence and GPR from Uniprot or BRENDA

26. (2R,3S)-3-methylmalate:NAD+ oxidoreductase (R00994), EC 1.1.1.85
   NADH + CO2, carbon dioxide + 2 H+, proton + 2-Oxobutanoate ⇌ NAD+ + D-erythro-3-Methylmalate  (chloroplast)
   Genes: IMD1 or IMD3 or IMD2

27. rxn05109 (R07399), EC 2.3.3.21
   H2O, water + Pyruvate + [FA0705] CoA 2:0 [Acetyl coenzyme A] + H+, proton → CoA + (R)-2-Methylmalate  (chloroplast)
   Genes: unknown gene
   Note: Evidence and GPR from Uniprot or BRENDA

28. (R)-2-methylmalate hydro-lyase (2-methylmaleate-forming) (R03896), EC 4.2.1.35
   (R)-2-Methylmalate → H2O, water + 2-Methylmaleate  (chloroplast)
   Genes: GRMZM5G840002_T02.CDS or GRMZM2G010044_T03.CDS or GRMZM2G370852_T01.CDS or GRMZM2G010044_T02.CDS or GRMZM2G370852_T03.CDS or GRMZM2G010044_T01.CDS or GRMZM2G010044_T04.CDS or GRMZM5G840002_T03.CDS or GRMZM5G840002_T01.CDS
   Note: Evidence and GPR from Uniprot or BRENDA

29. N2-acetyl-L-ornithine amidohydrolase (R00669), EC 3.5.1.14, 3.5.1.16
   H2O, water + N-Acetylornithine → Acetate + L-Ornithine + H+, proton  (chloroplast)
   Genes: Potri.001G143200 or Potri.003G091100
   Note: Evidence and GPR from Uniprot or BRENDA

30. (R)-2,3-Dihydroxy-3-methylbutanoate:NADP+ oxidoreductase (isomerizing) (R04440), EC 1.1.1.86
   NADP+ + (R)-2,3-dihydroxy-3-methylbutanoate ⇌ NADPH + H+, proton + 3-Hydroxy-3-methyl-2-oxobutanoic acid  (chloroplast)
   Genes: lcl_NC_033794.1_prot_XP_020272448.1_442 or lcl_NC_033798.1_prot_XP_020265027.1_3316

31. citrate hydroxymutase (R01324), EC 4.2.1.3
   Citrate ⇌ Isocitrate  (chloroplast)
   Genes: LOC109850513 or lcl_NC_033797.1_prot_XP_020261679.1_2734 or lcl_NC_033800.1_prot_XP_020276119.1_4506 or lcl_NC_033800.1_prot_XP_020276120.1_4508 or lcl_NC_033800.1_prot_XP_020276122.1_4507

32. Isocitrate:NADP+ oxidoreductase (decarboxylating) (R00267), EC 1.1.1.42
   NADP+ + Isocitrate ⇌ NADPH + CO2, carbon dioxide + alpha-Ketoglutarate, 2-Oxoglutarate  (chloroplast)
   Genes: LOC109837351 or lcl_NC_033794.1_prot_XP_020251420.1_2978 or lcl_NC_033797.1_prot_XP_020261143.1_1923

33. 2-oxoglutarate:NAD+ 2-oxidoreductase (CoA-succinylating); (R08549), EC 1.2.1.105
   NAD+ + CoA + alpha-Ketoglutarate, 2-Oxoglutarate → NADH + CO2, carbon dioxide + Succinyl-CoA  (chloroplast)
   Genes: GRMZM2G152958_T02.CDS or GRMZM2G152958_T01.CDS or GRMZM2G145595_T02.CDS or GRMZM2G145595_T01.CDS or GRMZM2G073774_T01.CDS
   Note: Evidence and GPR from Uniprot or BRENDA

34. (2R,3S)-3-isopropylmalate hydro-lyase (2-isopropylmaleate-forming) (R10170), EC 4.2.1.33
   (2R,3S)-3-Isopropylmalate ⇌ alpha-Isopropylmalate  (chloroplast)
   Genes: AT2G43090 and lcl_NC_033795.1_prot_XP_020253423.1_1323

35. (R)-2,3-Dihydroxy-3-methylpentanoate hydro-lyase (R05070), EC 4.2.1.9
   (R)-2,3-Dihydroxy-3-methylpentanoate → H2O, water + (S)-3-Methyl-2-oxopentanoic acid  (chloroplast)
   Genes: lcl_NC_033800.1_prot_XP_020273665.1_2530

36. (2R,3S)-3-isopropylmalate:NAD+ oxidoreductase (R10052), EC 1.1.1.85
   NAD+ + (2R,3S)-3-Isopropylmalate → NADH + CO2, carbon dioxide + 4-Methyl-2-oxopentanoate  (chloroplast)